One subsystem of M_xanthus_model_V5_2 (BondonMickael/M_xanthus-E_coli-Predation), a genome-scale metabolic model of an organism or community that the file does not name: 1 reaction.
The model file names no subsystems; reactions are grouped by the subsystem or pathway that their identifiers have in BiGG, VMH, KEGG or MetaCyc, so a group may be only a fragment of its pathway.

Boundary reactions, cytosol, leaves the system: S-Adenosyl-4-methylthio-2-oxobutanoate.

Subsystem: Intracellular demand